Penicillin and cephalosporin biosynthesis in Escherichia coli O104:H4 (strain 2009EL-2071)
Subsystem of Path2Models BMID000000142597, a genome-scale metabolic model of Escherichia coli O104:H4 (strain 2009EL-2071). It holds 1 reaction and 2 genes.
The model assigns no subsystems; reactions are grouped by the KEGG pathway of their KEGG reaction, so a group may be only a fragment of its pathway. Arrows are two-way because the pipeline did not curate directions.

1. Penicillin hydrolase (MNXR60099_i), EC 3.5.2.6
   H2O + penicillin <-> penicilloic acid  (intracellular)
   Genes: O3O_02505 or O3O_25195

Genes: O3O_02505, O3O_25195